M_xanthus_model_V3_hdca (BondonMickael/M_xanthus-E_coli-Predation): Transport
Organism: an organism or community that the file does not name
45 reactions and 77 genes.
The model file names no subsystems; reactions are grouped by the subsystem or pathway that their identifiers have in BiGG, VMH, KEGG or MetaCyc, so a group may be only a fragment of its pathway.

1. Transport of dicarboxylates, extracellular [c], EC 2.A.56.-.-
   Fumarate [extracellular space] + H+ [extracellular space] -> Fumarate [cytosol] + H+ [cytosol]
   Genes: MXAN_2970 Closed in the default model.

2. L-methionine R-oxide transport via ABC system
   ATP [cytosol] + H2O [cytosol] + L-methionine R-oxide [extracellular space] -> ADP [cytosol] + H+ [cytosol] + L-methionine R-oxide [cytosol] + Phosphate [cytosol]
   Genes: MXAN_0966 and MXAN_0967

3. phosphate ABC transporter permease protein
   H+ [cytosol] + PPi [cytosol] -> H+ [extracellular space] + PPi [extracellular space]
   Genes: MXAN_2280

4. salicin transport via PEP:Pyr PTS
   Phosphoenolpyruvate [cytosol] + Salicin [extracellular space] <-> Pyruvate [cytosol] + Salicin-6P [cytosol]
   Genes: MXAN_6530

5. D-fructose transport via PEP:Pyr PTS
   D-Fructose [extracellular space] + Phosphoenolpyruvate [cytosol] <-> D-fructose-1-phosphate [cytosol] + Pyruvate [cytosol]
   Genes: MXAN_6530

6. mannitol transport via PEP:Pyr PTS
   D-Mannitol [extracellular space] + Phosphoenolpyruvate [cytosol] <-> D-mannitol-1-phosphate [cytosol] + Pyruvate [cytosol]
   Genes: MXAN_6530

7. sucrose transport via PEP:Pyr PTS
   Phosphoenolpyruvate [cytosol] + Sucrose [extracellular space] <-> Pyruvate [cytosol] + 6-Phosphosucrose [cytosol]
   Genes: MXAN_6530

8. N-Acetyl-D-glucosamine transport via PEP:Pyr PTS
   N-Acetyl-D-glucosamine [extracellular space] + Phosphoenolpyruvate [cytosol] <-> N-Acetyl-D-glucosamine 6-phosphate [cytosol] + Pyruvate [cytosol]
   Genes: MXAN_6530

9. Cadmium-translocating P-type ATPase [c], EC 3.6.3.46, 3.6.3.3
   ATP [cytosol] + Cd2+ [cytosol] + H2O [cytosol] -> ADP [cytosol] + Cd2+ [extracellular space] + H+ [cytosol] + Phosphate [cytosol]
   Genes: MXAN_5794 and MXAN_6281 and MXAN_5984 and MXAN_3415 and MXAN_3421 and MXAN_3422 and MXAN_3423 and MXAN_0979 and MXAN_4270

10. cadminum transport out via antiport
   Cd2+ [cytosol] + H+ [extracellular space] + K+ [extracellular space] <-> Cd2+ [extracellular space] + H+ [cytosol] + K+ [cytosol]
   Genes: MXAN_3382 and MXAN_5264

11. Na+/glutamate symport [c]
   L-Glutamate [extracellular space] + Na+ [extracellular space] <-> L-Glutamate [cytosol] + Na+ [cytosol]
   Genes: MXAN_3877

12. Copper transport via ABC system
   ATP [cytosol] + Cu2+ [extracellular space] + H2O [cytosol] -> ADP [cytosol] + Cu2+ [cytosol] + H+ [cytosol] + Phosphate [cytosol]
   Genes: MXAN_5794 and MXAN_6281 and MXAN_5984 and MXAN_3415 and MXAN_3421 and MXAN_3422 and MXAN_5543 and MXAN_3423 and MXAN_0979 and MXAN_4270

13. glycerol-3-phosphate transport in via proton symport
   Glycerol-3-phosphate [extracellular space] + H+ [extracellular space] -> Glycerol-3-phosphate [cytosol] + H+ [cytosol]
   Genes: MXAN_2663 Closed in the default model.

14. ATP phosphohydrolase (polar-amino-acid-importing) [c], EC 3.6.3.21
   ATP [cytosol] + H2O [cytosol] + L-Histidine [extracellular space] -> ADP [cytosol] + H+ [cytosol] + L-Histidine [cytosol] + Phosphate [cytosol]
   Genes: MXAN_5502

15. ferrichrome transport via ABC system [c]
   ATP [cytosol] + Ferrichrome [extracellular space] + H2O [cytosol] -> ADP [cytosol] + Ferrichrome [cytosol] + H+ [cytosol] + Phosphate [cytosol]
   Genes: MXAN_6569

16. Butyro-betaine ABC transport
   Butyro-betaine [extracellular space] + ATP [cytosol] + H2O [cytosol] -> Butyro-betaine [cytosol] + ADP [cytosol] + H+ [cytosol] + Phosphate [cytosol]
   Genes: MXAN_2251 and MXAN_2250 and MXAN_2249

17. Gly-Cys ABC transporters, EC 3.A.1.5.-
   ATP [cytosol] + Gly-Cys [extracellular space] + H2O [cytosol] -> ADP [cytosol] + Gly-Cys [cytosol] + H+ [cytosol] + Phosphate [cytosol]
   Genes: MXAN_4664 and MXAN_4665

18. Heme transport via ABC system [c]
   ATP [cytosol] + H2O [cytosol] + Heme [extracellular space] -> ADP [cytosol] + H+ [cytosol] + Heme [cytosol] + Phosphate [cytosol]
   Genes: (MXAN_3258 and MXAN_3257) or MXAN_3256

19. Maltose-ABC transport, EC 3.6.3.18, 3.6.3.19
   ATP [cytosol] + H2O [cytosol] + Maltose [extracellular space] -> ADP [cytosol] + H+ [cytosol] + Maltose [cytosol] + Phosphate [cytosol]
   Genes: (MXAN_5377 and MXAN_7225) or (MXAN_5378 and MXAN_7295 and MXAN_5379 and MXAN_7294) or MXAN_7293

20. Glycine betaine transport via ABC system [c], EC 3.A.1.12.-
   ATP [cytosol] + BET [extracellular space] + H2O [cytosol] -> ADP [cytosol] + BET [cytosol] + H+ [cytosol] + Phosphate [cytosol]
   Genes: MXAN_2251 and MXAN_2250 and MXAN_2249

21. Glycine betaine transport via proton symport, reversible [c], EC 2.A.1.6.-
   BET [extracellular space] + H+ [extracellular space] <-> BET [cytosol] + H+ [cytosol]
   Genes: MXAN_6841

22. ATP phosphohydrolase (ferric-ion-transporting) [c], EC 3.6.3.30
   fe3 [extracellular space] + ATP [cytosol] + H2O [cytosol] -> fe3 [cytosol] + ADP [cytosol] + H+ [cytosol] + Phosphate [cytosol]
   Genes: MXAN_0770

23. arsenobetaine transport in via ABC system
   ARSENOBETAINE [extracellular space] + ATP [cytosol] + H2O [cytosol] -> ADP [cytosol] + ARSENOBETAINE [cytosol] + H+ [cytosol] + Phosphate [cytosol]
   Genes: MXAN_2251 and MXAN_2250 and MXAN_2249

24. D-malate transport in via proton symport
   H+ [extracellular space] + D-Malate [extracellular space] <-> H+ [cytosol] + D-Malate [cytosol]
   Genes: MXAN_2970

25. sulfate transport in via proton symport, EC 2.A.53.-.-
   H+ [extracellular space] + Sulfate [extracellular space] <-> H+ [cytosol] + Sulfate [cytosol]
   Genes: MXAN_6506 and MXAN_6505

26. thiosulfate transport via ABC system [c], EC 3.6.3.25
   ATP [cytosol] + H2O [cytosol] + H2S2O3 [extracellular space] -> ADP [cytosol] + H+ [cytosol] + Phosphate [cytosol] + H2S2O3 [cytosol]
   Genes: MXAN_4818 and MXAN_4821

27. nonpolar-amino-acid-transporting ATPase [c], EC 3.6.3.22
   ATP [cytosol] + H2O [cytosol] + L-Isoleucine [extracellular space] -> ADP [cytosol] + H+ [cytosol] + L-Isoleucine [cytosol] + Phosphate [cytosol]
   Genes: MXAN_6661 and MXAN_1151 and MXAN_1706 and MXAN_1262 and MXAN_6664 and MXAN_1763 and MXAN_6245 and MXAN_6662 and MXAN_6663 and MXAN_5999

28. Biotin ABC transporter
   ATP [cytosol] + BIOT [extracellular space] + H2O [cytosol] -> ADP [cytosol] + BIOT [cytosol] + H+ [cytosol] + Phosphate [cytosol]
   Genes: MXAN_2207

29. Nitrate reductase cytochrome-c type (2 protons translocated)
   2 Cytochrome c2+ [cytosol] + 4 H+ [cytosol] + Nitrate [cytosol] <-> 2 Cytochrome c3+ [cytosol] + H2O [cytosol] + 2 H+ [extracellular space] + Nitrite [cytosol]
   Genes: MXAN_5559

30. cytochrome-c oxidase (2 protons translocated) [c]
   2 Cytochrome c2+ [cytosol] + 4 H+ [cytosol] + 0.5 O2 [cytosol] <-> 2 Cytochrome c3+ [cytosol] + H2O [cytosol] + 2 H+ [extracellular space]
   Genes: MXAN_3868 and MXAN_3869 and MXAN_6087 and MXAN_6086 and MXAN_3867 and MXAN_6088

31. ATP phosphohydrolase (disaccharide-importing), EC 3.6.3.18
   ATP [cytosol] + Chitobiose [extracellular space] + H2O [cytosol] -> ADP [cytosol] + Chitobiose [cytosol] + H+ [cytosol] + Phosphate [cytosol]
   Genes: MXAN_6552 and MXAN_6551

32. chloride (Cl-1) transport via diffusion (extracellular to periplasm)
   Cl- [extracellular space] <-> Cl- [cytosol]
   Genes: MXAN_6307 and MXAN_0978 and MXAN_7465

33. D-lactate transport via proton symport (periplasm)
   H+ [extracellular space] + D-Lactate [extracellular space] -> H+ [cytosol] + D-Lactate [cytosol] Closed in the default model.

34. h2s transport (periplasm)
   H2S [cytosol] <-> H2S [extracellular space]

35. Pyridoxal transport
   Pyridoxal [extracellular space] <-> Pyridoxal [cytosol]

36. zinc transport via ABC system [c], EC 3.A.1.15.-, 7.2.2.s
   ATP [cytosol] + H2O [cytosol] + Zn2+ [extracellular space] -> ADP [cytosol] + H+ [cytosol] + Phosphate [cytosol] + Zn2+ [cytosol]
   Genes: MXAN_2948 and MXAN_0629 and MXAN_2951 and MXAN_7352

37. ZN2t4
   H+ [extracellular space] + K+ [extracellular space] + Zn2+ [cytosol] <-> H+ [cytosol] + K+ [cytosol] + Zn2+ [extracellular space]
   Genes: MXAN_3382 and MXAN_5264

38. Zn2+:proton symport
   H+ [extracellular space] + Zn2+ [extracellular space] -> H+ [cytosol] + Zn2+ [cytosol]
   Genes: MXAN_4087 and MXAN_5682

39. L-methionine S-oxide transport via ABC system
   ATP [cytosol] + H2O [cytosol] + L-Methionine S-oxide [extracellular space] <-> ADP [cytosol] + H+ [cytosol] + L-Methionine S-oxide [cytosol] + Phosphate [cytosol]
   Genes: MXAN_0966 and MXAN_0967

40. L-Methionine S-oxide transport via proton symport
   H+ [cytosol] + L-Methionine S-oxide [cytosol] -> H+ [extracellular space] + L-Methionine S-oxide [extracellular space]

41. cytochrome-bd oxidase (2 protons translocated)
   Cytochrome-bd-red [cytosol] + 4 H+ [cytosol] + 0.5 O2 [cytosol] -> Cytochrome-bd-ox [cytosol] + H2O [cytosol] + 2 H+ [extracellular space]
   Genes: MXAN_6913 and MXAN_6912

42. cytochrome-bd reductase (ubiquinol: 2 protons)
   Cytochrome-bd-ox [cytosol] + Ubiquinol-8 [cytosol] -> Cytochrome-bd-red [cytosol] + 2 H+ [extracellular space] + Ubiquinone-8 [cytosol]
   Genes: MXAN_6913 and MXAN_6912

43. cytochrome-bd reductase (menaquinol: 2 protons)
   Cytochrome-bd-ox [cytosol] + Menaquinol 8 [cytosol] -> Cytochrome-bd-red [cytosol] + 2 H+ [extracellular space] + Menaquinone 8 [cytosol]
   Genes: MXAN_6913 and MXAN_6912

44. cytochrome oxidase cbb3 (Ubiquinol-8: 2 protons)
   Cytochrome-cbb-red [cytosol] + 4 H+ [cytosol] + 0.5 O2 [cytosol] -> Cytochrome-cbb-ox [cytosol] + H2O [cytosol] + 2 H+ [extracellular space]
   Genes: MXAN_5540 and MXAN_5539 and MXAN_5543 and MXAN_5538 and MXAN_5541

45. cytochrome oxidase cbb3 (Ubiquinol-8: 2 protons)
   Cytochrome-cbb-ox [cytosol] + Ubiquinol-8 [cytosol] -> Cytochrome-cbb-red [cytosol] + 2 H+ [extracellular space] + Ubiquinone-8 [cytosol]
   Genes: MXAN_5540 and MXAN_5539 and MXAN_5543 and MXAN_5538 and MXAN_5541

Genes: MXAN_2970, MXAN_0966, MXAN_0967, MXAN_2280, MXAN_6530, MXAN_5794, MXAN_6281, MXAN_5984, MXAN_3415, MXAN_3421, MXAN_3422, MXAN_3423, MXAN_0979, MXAN_4270, MXAN_3877, MXAN_5543, MXAN_2663, MXAN_2948, MXAN_0629, MXAN_2951, MXAN_7352, MXAN_5502, MXAN_6569, MXAN_2251, MXAN_2250, MXAN_2249, MXAN_4664, MXAN_4665, MXAN_3258, MXAN_3257, MXAN_3256, MXAN_5377, MXAN_7225, MXAN_5378, MXAN_7295, MXAN_5379, MXAN_7294, MXAN_7293, MXAN_3382, MXAN_5264, MXAN_0770, MXAN_6841, MXAN_6506, MXAN_6505, MXAN_4818, MXAN_4821, MXAN_6661, MXAN_1151, MXAN_1706, MXAN_1262, MXAN_6664, MXAN_1763, MXAN_6245, MXAN_6662, MXAN_6663, MXAN_5999, MXAN_2207, MXAN_5559, MXAN_6913, MXAN_6912, MXAN_5540, MXAN_5539, MXAN_5538, MXAN_5541, MXAN_6552, MXAN_6551, MXAN_3868, MXAN_3869, MXAN_6087, MXAN_6086, MXAN_3867, MXAN_6088, MXAN_6307, MXAN_0978, MXAN_7465, MXAN_4087, MXAN_5682